One subsystem of E_coli_HM605 (behzadk/ParaGEM), a genome-scale metabolic model of an organism or community that the file does not name: 72 reactions and 63 genes.
The model file names no subsystems; reactions are grouped by the subsystem or pathway that their identifiers have in BiGG, VMH, KEGG or MetaCyc, so a group may be only a fragment of its pathway.

- 4-Aminobutanoate [extracellular space] + H+ [extracellular space] ⇌ 4-Aminobutanoate [cytosol] + H+ [cytosol]. 4 aminobutyrate reversible transport in via proton symport, encoded by EIL77500_1.
- Acetoacetate [extracellular space] + H+ [extracellular space] ⇌ Acetoacetate [cytosol] + H+ [cytosol]. Acetoacetate transport via proton symport, encoded by EIL71601_1.
- Acetaldehyde [extracellular space] ⇌ Acetaldehyde [cytosol]. Acetaldehyde reversible transport, spontaneous (no gene).
- Phosphoenolpyruvate [cytosol] + N-Acetyl-D-mannosamine [extracellular space] → N-Acetyl-D-mannosamine 6-phosphate [cytosol] + Pyruvate [cytosol]. N-acetyl-D-mannosamine transport via PTS, encoded by EIL70835_1 and EIL70836_1 and EIL72492_1 and EIL72493_1 and EIL72494_1.
- N-Acetylneuraminate [extracellular space] + H+ [extracellular space] → N-Acetylneuraminate [cytosol] + H+ [cytosol]. N-acetylneuraminate proton symport, encoded by EIL73566_1.
- Adenine [extracellular space] + H+ [extracellular space] → Adenine [cytosol] + H+ [cytosol]. Adenine transport in via proton symport, encoded by EIL79710_1.
- 2-Oxoglutarate [extracellular space] + H+ [extracellular space] ⇌ 2-Oxoglutarate [cytosol] + H+ [cytosol]. 2 oxoglutarate reversible transport via symport, encoded by EIL70624_1 or EIL81395_1.
- L-Alanine [extracellular space] + H+ [extracellular space] ⇌ L-Alanine [cytosol] + H+ [cytosol]. L alanine reversible transport via proton symport, encoded by EIL81934_1 or EIL82408_1.
- L-Arginine [extracellular space] ⇌ L-Arginine [cytosol]. ARGtiDF, encoded by EIL75497_1.
- L-Aspartate [extracellular space] + 2 H+ [extracellular space] → L-Aspartate [cytosol] + 2 H+ [cytosol]. Aspartate transport via proton symport (2 H), encoded by EIL79834_1.
- L-Aspartate [extracellular space] + 3 H+ [extracellular space] → L-Aspartate [cytosol] + 3 H+ [cytosol]. L-asparate transport via proton symport (3 H), encoded by EIL81479_1 or EIL81819_1.
- Butyrate (n-C4:0) [extracellular space] + H+ [extracellular space] ⇌ Butyrate (n-C4:0) [cytosol] + H+ [cytosol]. Butyrate transport via proton symport, reversible, encoded by EIL71601_1.
- Benzoate [extracellular space] ⇌ Benzoate [cytosol]. Benzoate transport (diffusion), spontaneous (no gene).
- 1,5-Diaminopentane [cytosol] + H+ [extracellular space] + L-Lysine [extracellular space] → H+ [cytosol] + L-Lysine [cytosol] + 1,5-Diaminopentane [extracellular space]. Lysine/Cadaverine antiporter, encoded by EIL81469_1.
- L-Lysine [extracellular space] ⇌ L-Lysine [cytosol]. LYStiDF, encoded by EIL75497_1.
- Choline [extracellular space] + H+ [extracellular space] ⇌ Choline [cytosol] + H+ [cytosol]. Choline transport via proton symport, encoded by EIL75065_1.
- CO2 [extracellular space] ⇌ CO2 [cytosol]. CO2 transporter via diffusion, spontaneous (no gene).
- Gamma-butyrobetaine [cytosol] + L-Carnitine [extracellular space] → L-Carnitine [cytosol] + Gamma-butyrobetaine [extracellular space]. Carnitine/butyrobetaine antiporter, encoded by EIL82469_1.
- Deoxyadenosine [extracellular space] + H+ [extracellular space] → Deoxyadenosine [cytosol] + H+ [cytosol]. Deoxyadenosine transport in via proton symport, encoded by EIL70948_1 or EIL71700_1 or EIL78379_1.
- Deoxycytidine [extracellular space] + H+ [extracellular space] → Deoxycytidine [cytosol] + H+ [cytosol]. Deoxycytidine transport in via proton symport, encoded by EIL70948_1 or EIL71700_1 or EIL78379_1.
- Deoxyguanosine [extracellular space] + H+ [extracellular space] → Deoxyguanosine [cytosol] + H+ [cytosol]. Deoxyguanosine transport in via proton symport, encoded by EIL78379_1.
- Deoxyinosine [extracellular space] + H+ [extracellular space] → Deoxyinosine [cytosol] + H+ [cytosol]. Deoxyinosine transport in via proton symport, encoded by EIL78379_1.
- H+ [extracellular space] + D-Lactate [extracellular space] ⇌ H+ [cytosol] + D-Lactate [cytosol]. D lactate transport via proton symport, encoded by EIL73797_1 or EIL79759_1.
- ATP [cytosol] + H2O [cytosol] + Deoxyribose [extracellular space] → ADP [cytosol] + H+ [cytosol] + Phosphate [cytosol] + Deoxyribose [cytosol]. Deoxyribose transport via ABC system, encoded by EIL73600_1 and EIL73601_1 and EIL73602_1 and EIL77831_1.
- Deoxyuridine [extracellular space] + H+ [extracellular space] → Deoxyuridine [cytosol] + H+ [cytosol]. Deoxyuridine transport in via proton symport, encoded by EIL70948_1 or EIL71700_1 or EIL78379_1.
- Formate [extracellular space] ⇌ Formate [cytosol]. Formate transport via diffusion, encoded by EIL76495_1.
- Phosphoenolpyruvate [cytosol] + D-Fructose [extracellular space] → D-Fructose 6-phosphate [cytosol] + Pyruvate [cytosol]. Fructose transport via PEP:Pyr PTS (f6p generating), encoded by EIL70835_1 and EIL70836_1 and EIL72492_1 and EIL72493_1 and EIL72494_1.
- L-Fucose [extracellular space] + H+ [extracellular space] ⇌ L-Fucose [cytosol] + H+ [cytosol]. L-fucose transport via proton symport, encoded by EIL77834_1.
- Fumarate [extracellular space] + 2 H+ [extracellular space] → Fumarate [cytosol] + 2 H+ [cytosol]. Fumarate transport via proton symport (2 H), encoded by EIL79834_1.
- Fumarate [extracellular space] + 3 H+ [extracellular space] → Fumarate [cytosol] + 3 H+ [cytosol]. Fumarate transport via proton symport (3 H), encoded by EIL75742_1 or EIL81479_1 or EIL81819_1.
- D-Glucose [extracellular space] + H+ [extracellular space] → D-Glucose [cytosol] + H+ [cytosol]. D-glucose transport in via proton symport, encoded by EIL78331_1.
- D-Glyceraldehyde [extracellular space] ⇌ D-Glyceraldehyde [cytosol]. Glyceraldehyde facilitated diffusion, encoded by EIL79164_1.
- Glycolate [extracellular space] + H+ [extracellular space] ⇌ Glycolate [cytosol] + H+ [cytosol]. Glycolate transport via proton symport, reversible, encoded by EIL73797_1 or EIL79759_1.
- Glycerol [cytosol] ⇌ Glycerol [extracellular space]. Glycerol transport via channel, encoded by EIL79164_1.
- Glycine [extracellular space] + H+ [extracellular space] ⇌ Glycine [cytosol] + H+ [cytosol]. Glycine reversible transport via proton symport, encoded by EIL81934_1 or EIL82408_1.
- Guanosine [extracellular space] + H+ [extracellular space] → Guanosine [cytosol] + H+ [cytosol]. Guanosine transport in via proton symport, encoded by EIL78379_1.
- Guanine [extracellular space] + H+ [extracellular space] → Guanine [cytosol] + H+ [cytosol]. Guanine reversible transport via proton symport, encoded by EIL79710_1.
- H2O [extracellular space] ⇌ H2O [cytosol]. H2O transport via diffusion, encoded by EIL76319_1 (can also be spontaneous).
- Hydrogen sulfide [extracellular space] ⇌ Hydrogen sulfide [cytosol]. H2St, spontaneous (no gene).
- H+ [extracellular space] + Indole [extracellular space] ⇌ H+ [cytosol] + Indole [cytosol]. Indole transport via proton symport, reversible, encoded by EIL73511_1.
- H+ [extracellular space] + Potassium [extracellular space] → H+ [cytosol] + Potassium [cytosol]. Potassium reversible transport  via proton symport, encoded by EIL80986_1.
- H+ [extracellular space] + Lactose [extracellular space] ⇌ H+ [cytosol] + Lactose [cytosol]. Lactose transport via proton symport, encoded by EIL75040_1.
- H+ [extracellular space] + L-Lactate [extracellular space] ⇌ H+ [cytosol] + L-Lactate [cytosol]. L lactate reversible transport via proton symport, encoded by EIL73797_1 or EIL79759_1.
- H+ [extracellular space] + L-Lysine [extracellular space] → H+ [cytosol] + L-Lysine [cytosol]. L lysine reversible transport via proton symport, encoded by EIL71693_1.
- 2 H+ [extracellular space] + L-Malate [extracellular space] → 2 H+ [cytosol] + L-Malate [cytosol]. Malate transport via proton symport (2 H), encoded by EIL79834_1.
- 3 H+ [extracellular space] + L-Malate [extracellular space] → 3 H+ [cytosol] + L-Malate [cytosol]. Malate transport via proton symport (3 H), encoded by EIL81479_1 or EIL81819_1.
- ATP [cytosol] + H2O [cytosol] + Maltopentaose [extracellular space] → ADP [cytosol] + H+ [cytosol] + Maltopentaose [cytosol] + Phosphate [cytosol]. Maltopentaose transport via ABC system, encoded by EIL81423_1 and EIL81424_1 and EIL81426_1 and EIL81427_1 and EIL81428_1.
- ATP [cytosol] + H2O [cytosol] + Maltotetraose [extracellular space] → ADP [cytosol] + H+ [cytosol] + Maltotetraose [cytosol] + Phosphate [cytosol]. Maltotetraose transport via ABC system (EC 3.6.3), encoded by EIL81423_1 and EIL81424_1 and EIL81426_1 and EIL81427_1 and EIL81428_1.
- 2 Phosphate [cytosol] + D-Mannose 6-phosphate [extracellular space] → D-Mannose 6-phosphate [cytosol] + 2 Phosphate [extracellular space]. Mannose-6-phosphate transport via phosphate antiport, encoded by EIL79688_1.
- Sodium [cytosol] + H+ [extracellular space] → H+ [cytosol] + Sodium [extracellular space]. Sodium proton antiporter  HNA is 11, encoded by EIL80098_1 or EIL80270_1 or EIL81381_1.
- 2 Sodium [cytosol] + 3 H+ [extracellular space] → 3 H+ [cytosol] + 2 Sodium [extracellular space]. Sodium proton antiporter (H:NA is 1.5), encoded by EIL80103_1.
- Ammonium [extracellular space] ⇌ Ammonium [cytosol]. Ammonia reversible transport, encoded by EIL75322_1 (can also be spontaneous).
- NMN [extracellular space] → NMN [cytosol]. NMN permease, encoded by EIL76115_1.
- O2 [extracellular space] ⇌ O2 [cytosol]. O2 transport  diffusion, spontaneous (no gene).
- H+ [extracellular space] + Phosphate [extracellular space] ⇌ H+ [cytosol] + Phosphate [cytosol]. Phosphate reversible transport via symport, encoded by EIL73818_1 or EIL79311_1.
- Sodium [extracellular space] + (R)-Pantothenate [extracellular space] ⇌ Sodium [cytosol] + (R)-Pantothenate [cytosol]. Pantothenate sodium symporter, encoded by EIL73606_1.
- H+ [extracellular space] + L-Proline [extracellular space] ⇌ H+ [cytosol] + L-Proline [cytosol]. L proline reversible transport via proton symport, encoded by EIL75130_1 or EIL81327_1.
- Sodium [extracellular space] + L-Proline [extracellular space] → Sodium [cytosol] + L-Proline [cytosol]. Na+/Proline-L symporter, encoded by EIL76747_1.
- H+ [extracellular space] + Putrescine [extracellular space] → H+ [cytosol] + Putrescine [cytosol]. Putrescine transport in via proton symport, reversible, encoded by EIL75798_1.
- Ornithine [cytosol] + Putrescine [extracellular space] ⇌ Putrescine [cytosol] + Ornithine [extracellular space]. Putrescine/ornithine antiporter, encoded by EIL75798_1.
- Ornithine [extracellular space] ⇌ Ornithine [cytosol]. Ornithine transport via diffusion, encoded by EIL75497_1.
- Sodium [extracellular space] + L-Serine [extracellular space] → Sodium [cytosol] + L-Serine [cytosol]. L-serine via sodium symport, encoded by EIL73450_1.
- 2 Sodium [extracellular space] + Sulfate [extracellular space] → 2 Sodium [cytosol] + Sulfate [cytosol]. SO4t4 2, encoded by EIL71331_1.
- Spermidine [cytosol] + H+ [extracellular space] → H+ [cytosol] + Spermidine [extracellular space]. Spermidine transport out via proton antiport, encoded by EIL76878_1.
- Sodium [extracellular space] + L-Threonine [extracellular space] → Sodium [cytosol] + L-Threonine [cytosol]. L-threonine  via sodium symport, encoded by EIL73450_1.
- Urea [extracellular space] ⇌ Urea [cytosol]. Urea transport via facilitate diffusion, encoded by EIL79164_1.
- H+ [extracellular space] + Uridine [extracellular space] → H+ [cytosol] + Uridine [cytosol]. Uridine transport in via proton symport, encoded by EIL70889_1 or EIL70948_1 or EIL71700_1 or EIL78379_1.
- H+ [extracellular space] + Xanthosine [extracellular space] ⇌ H+ [cytosol] + Xanthosine [cytosol]. Xanthosine transport in via proton symport, encoded by EIL70889_1.
- Succinate [cytosol] + Citrate [extracellular space] → Citrate [cytosol] + Succinate [extracellular space]. Citrate transport via succinate antiport, encoded by EIL75751_1.
- 2 H+ [extracellular space] + Succinate [extracellular space] → 2 H+ [cytosol] + Succinate [cytosol]. Succinate transport via proton symport (2 H), encoded by EIL79834_1.
- H+ [extracellular space] + Succinate [extracellular space] ⇌ H+ [cytosol] + Succinate [cytosol]. Succinate transport via proton symport, encoded by EIL81395_1.
- 3 H+ [extracellular space] + Succinate [extracellular space] → 3 H+ [cytosol] + Succinate [cytosol]. Succintate transport via proton symport (3 H), encoded by EIL81479_1 or EIL81819_1.

Genes: EIL77500_1, EIL71601_1, EIL70835_1, EIL70836_1, EIL72492_1, EIL72493_1, EIL72494_1, EIL73566_1, EIL79710_1, EIL70624_1, EIL81395_1, EIL81934_1, EIL82408_1, EIL75497_1, EIL79834_1, EIL81479_1, EIL81819_1, EIL81469_1, EIL75065_1, EIL75751_1, EIL82469_1, EIL70948_1, EIL71700_1, EIL78379_1, EIL73797_1, EIL79759_1, EIL73600_1, EIL73601_1, EIL73602_1, EIL77831_1, EIL76495_1, EIL77834_1, EIL75742_1, EIL78331_1, EIL79164_1, EIL76319_1, EIL73511_1, EIL80986_1, EIL75040_1, EIL71693_1, EIL81423_1, EIL81424_1, EIL81426_1, EIL81427_1, EIL81428_1, EIL79688_1, EIL80098_1, EIL80270_1, EIL81381_1, EIL80103_1, EIL75322_1, EIL76115_1, EIL73818_1, EIL79311_1, EIL73606_1, EIL75130_1, EIL81327_1, EIL76747_1, EIL75798_1, EIL73450_1, EIL71331_1, EIL76878_1, EIL70889_1

Subsystem: Transport, extracellular